Pyrimidine synthesis in Selenomonas ruminantium AC2024
Subsystem of AGORA 1.03 Selenomonas ruminantium AC2024, a genome-scale metabolic model of Selenomonas ruminantium AC2024. It holds 14 reactions and 15 genes.

1. Carbamoyl-Phosphate Synthase (Glutamine-Hydrolysing), EC 6.3.5.5
   2 ATP + L-glutamine + H2O + Bicarbonate → 2 ADP + Carbamoyl phosphate + L-glutamate(1-) + 2 H+ + phosphate  (cytosol)
   Genes: g.242786.CDS.2339

2. aspartate carbamoyltransferase, EC 2.1.3.2
   L-aspartate(1-) + Carbamoyl phosphate → N-Carbamoyl-L-aspartate + H+ + phosphate  (cytosol)
   Genes: g.242786.CDS.1646

3. Dihydroorotase, EC 3.5.2.3
   (S)-dihydroorotate + H2O ⇌ N-Carbamoyl-L-aspartate + H+  (cytosol)
   Genes: g.242786.CDS.1255

4. CTP Synthase (Glutamine), EC 6.3.4.2
   ATP + L-glutamine + H2O + UTP → ADP + CTP + L-glutamate(1-) + 2 H+ + phosphate  (cytosol)
   Genes: g.242786.CDS.2339 or g.242786.CDS.1867

5. dihydoorotic acid dehydrogenase (quinone8)
   (S)-dihydroorotate + Ubiquinone-8 → Orotate + Ubiquinol-8  (cytosol)
   Genes: g.242786.CDS.1588 and g.242786.CDS.1372

6. Orotidine-5-phosphate pyrophosphate phosphoribosyltransferase
   Orotate + 5-Phospho-alpha-D-ribose 1-diphosphate → Orotidine 5-phosphate + Diphosphate  (cytosol)
   Genes: g.242786.CDS.1584 or g.242786.CDS.1794

7. Orotidine-5-Phosphate Decarboxylase, EC 4.1.1.23
   H+ + Orotidine 5-phosphate → CO2 + UMP  (cytosol)
   Genes: g.242786.CDS.1886

8. dihydroorotic acid (menaquinone-8)
   (S)-dihydroorotate + Menaquinone 8 → Menaquinol 8 + Orotate  (cytosol)
   Genes: g.242786.CDS.1588 and g.242786.CDS.1372

9. thymidine kinase GTPThymidine
   GTP + Thymidine → dTMP + GDP + H+  (cytosol)

10. Uridine Kinase (ATP:Uridine), EC 2.7.1.213, 2.7.1.48
   ATP + Uridine → ADP + H+ + UMP  (cytosol)
   Genes: g.242786.CDS.1475 or g.242786.CDS.1184

11. uridine kinase (GTP:Uridine), EC 2.7.1.48
   GTP + Uridine → GDP + H+ + UMP  (cytosol)
   Genes: g.242786.CDS.1184 or g.242786.CDS.1475

12. Urik3, EC 2.7.1.48
   ITP(3-) + Uridine → H+ + IDP(3-) + UMP  (cytosol)
   Genes: g.242786.CDS.1184 or g.242786.CDS.1475

13. uridine kinase (dTTP:Uridine)
   dTTP + Uridine → dTDP + H+ + UMP  (cytosol)

14. yUMP synthetase
   alpha-D-Ribose 5-phosphate + uracil ⇌ H2O + Pseudouridine 5-phosphate  (cytosol)
   Genes: (g.242786.CDS.1495 and g.242786.CDS.1353) or unknown genes and g.242786.CDS.1027 and g.242786.CDS.1306 and unknown gene)